Metabolic pathways - Desertifilum tharense (part 1 of 2)
KEGG pathway dtb01100
Organism: Desertifilum tharense (Prokaryotes > Bacteria > Cyanobacteriota > Desertifilum)
The steps and any description are KEGG's general ones. This genome's genes are matched to them by orthology.
Only part of this genome's gene assignments is listed here.
Class: Pathway map

## Citrate cycle, first carbon oxidation, oxaloacetate => 2-oxoglutarate (module M00010, complete in this genome)
Step 1: Oxaloacetate + Acetyl-CoA <=> Citrate. Reaction R00351.
Step 2: Citrate <=> Isocitrate. Citrate <=> cis-Aconitate + H2O (R01325, EC 4.2.1.3). Catalysed by aconitate hydratase 2 / 2-methylisocitrate dehydratase: acnB (BH720_021700). Then: Isocitrate <=> cis-Aconitate + H2O (R01900, EC 4.2.1.3). Catalysed by aconitate hydratase 2 / 2-methylisocitrate dehydratase: acnB. Alternatively: Citrate <=> Isocitrate (R01324, EC 4.2.1.3). Catalysed by aconitate hydratase 2 / 2-methylisocitrate dehydratase: acnB.
Step 3: Isocitrate <=> 2-Oxoglutarate. Reaction R01899 then R00268 or R00267 or R00709.

## Lipoic acid biosynthesis, plants and bacteria, octanoyl-ACP => dihydrolipoyl-E2/H (module M00881, complete in this genome)
Step 1: Octanoyl-[acp] <=> [Lipoyl-carrier protein E2]-N6-octanoyl-L-lysine. Reaction R12427.
Step 2: [Lipoyl-carrier protein E2]-N6-octanoyl-L-lysine <=> Enzyme N6-(dihydrolipoyl)lysine. [Lipoyl-carrier protein E2]-N6-octanoyl-L-lysine + [Fe-S] cluster scaffold protein carrying a [4Fe-4S]2+ cluster + 2 S-Adenosyl-L-methionine + 2 Reduced [2Fe-2S] ferredoxin + 8 H+ <=> Enzyme N6-(dihydrolipoyl)lysine + [Fe-S] cluster scaffold protein + 2 Hydrogen sulfide + 4 Fe2+ + 2 L-Methionine + 2 5'-Deoxyadenosine + 2 Oxidized [2Fe-2S] ferredoxin (R12423, EC 2.8.1.8). Catalysed by lipoyl synthase: lipA (BH720_022605).
Step 3: From the substrate of step 1: Octanoyl-[acp] <=> [Glycine cleavage system H]-N6-octanoyl-L-lysine. Reaction R12428.
Step 4: [Glycine cleavage system H]-N6-octanoyl-L-lysine <=> Dihydrolipoylprotein. [Glycine cleavage system H]-N6-octanoyl-L-lysine + [Fe-S] cluster scaffold protein carrying a [4Fe-4S]2+ cluster + 2 S-Adenosyl-L-methionine + 2 Reduced [2Fe-2S] ferredoxin + 8 H+ <=> Dihydrolipoylprotein + [Fe-S] cluster scaffold protein + 2 Hydrogen sulfide + 4 Fe2+ + 2 L-Methionine + 2 5'-Deoxyadenosine + 2 Oxidized [2Fe-2S] ferredoxin (R12424, EC 2.8.1.8). Catalysed by lipoyl synthase: lipA.

## C10-C20 isoprenoid biosynthesis, bacteria (module M00364, partly present)
Step 1: Dimethylallyl diphosphate + Isopentenyl diphosphate <=> Geranyl diphosphate. Dimethylallyl diphosphate + Isopentenyl diphosphate <=> Diphosphate + Geranyl diphosphate (R01658, EC 2.5.1.1). Catalysed by geranylgeranyl diphosphate synthase, type II: crtE (BH720_009740).
Step 2: Geranyl diphosphate + Isopentenyl diphosphate <=> trans,trans-Farnesyl diphosphate. Geranyl diphosphate + Isopentenyl diphosphate <=> Diphosphate + trans,trans-Farnesyl diphosphate (R02003, EC 2.5.1.10). Catalysed by geranylgeranyl diphosphate synthase, type II: crtE.
Step 3: trans,trans-Farnesyl diphosphate + Isopentenyl diphosphate <=> Geranylgeranyl diphosphate. trans,trans-Farnesyl diphosphate + Isopentenyl diphosphate <=> Diphosphate + Geranylgeranyl diphosphate (R02061, EC 2.5.1.29). Catalysed by geranylgeranyl diphosphate synthase, type II: crtE.

## Methionine degradation (module M00035, partly present)
Step 1: L-Methionine <=> S-Adenosyl-L-methionine. Orthophosphate + Diphosphate + S-Adenosyl-L-methionine <=> ATP + L-Methionine + H2O (R00177, EC 2.5.1.6). Catalysed by S-adenosylmethionine synthetase: metK (BH720_004315).
Step 2: S-Adenosyl-L-methionine <=> S-Adenosyl-L-homocysteine. Reaction R04858.
Step 3: S-Adenosyl-L-homocysteine <=> L-Homocysteine. S-Adenosyl-L-homocysteine + H2O <=> Adenosine + L-Homocysteine (R00192, EC 3.13.2.1). Catalysed by adenosylhomocysteinase: ahcY (BH720_015110).
Step 4: L-Serine + L-Homocysteine <=> L-Cystathionine. Reaction R01290.

## Pentose phosphate pathway, oxidative phase, glucose-6P => ribulose-5P (module M00006, partly present)
Step 1: beta-D-Glucose 6-phosphate <=> D-Glucono-1,5-lactone 6-phosphate. Reaction R02736 or R10907.
Step 2: D-Glucono-1,5-lactone 6-phosphate <=> 6-Phospho-D-gluconate. Reaction R02035.
Step 3: 6-Phospho-D-gluconate <=> D-Ribulose 5-phosphate. 6-Phospho-D-gluconate + NADP+ <=> D-Ribulose 5-phosphate + CO2 + NADPH + H+ (R01528, EC 1.1.1.44). Catalysed by 6-phosphogluconate dehydrogenase: gnd (BH720_007580). Alternatively: 6-Phospho-D-gluconate + NAD+ <=> D-Ribulose 5-phosphate + CO2 + NADH + H+ (R10221, EC 1.1.1.343). Catalysed by 6-phosphogluconate dehydrogenase: gnd.

## Further reactions
* Acetyl-[acyl-carrier protein] + Malonyl-[acyl-carrier protein] <=> Acetoacetyl-[acp]. Acetyl-[acyl-carrier protein] + Malonyl-[acyl-carrier protein] <=> Acetoacetyl-[acp] + CO2 + Acyl-carrier protein (R04355, EC 2.3.1.179). Catalysed by 3-oxoacyl-[acyl-carrier-protein] synthase II: fabF (BH720_005840).
* (3R)-3-Hydroxybutanoyl-[acyl-carrier protein] <=> But-2-enoyl-[acyl-carrier protein]. (3R)-3-Hydroxybutanoyl-[acyl-carrier protein] <=> But-2-enoyl-[acyl-carrier protein] + H2O (R04428, EC 4.2.1.59). Catalysed by 3-hydroxyacyl-[acyl-carrier-protein] dehydratase: fabZ (BH720_001925).
* Butyryl-[acp] + Malonyl-[acyl-carrier protein] <=> 3-Oxohexanoyl-[acp]. Butyryl-[acp] + Malonyl-[acyl-carrier protein] <=> 3-Oxohexanoyl-[acp] + CO2 + Acyl-carrier protein (R04952, EC 2.3.1.179). Catalysed by 3-oxoacyl-[acyl-carrier-protein] synthase II: fabF.
* (3R)-3-Hydroxyhexanoyl-[acyl-carrier protein] <=> trans-Hex-2-enoyl-[acp]. (3R)-3-Hydroxyhexanoyl-[acyl-carrier protein] <=> trans-Hex-2-enoyl-[acp] + H2O (R04954, EC 4.2.1.59). Catalysed by 3-hydroxyacyl-[acyl-carrier-protein] dehydratase: fabZ.
* Hexanoyl-[acp] + Malonyl-[acyl-carrier protein] <=> 3-Oxooctanoyl-[acp]. Hexanoyl-[acp] + Malonyl-[acyl-carrier protein] <=> 3-Oxooctanoyl-[acp] + CO2 + Acyl-carrier protein (R04957, EC 2.3.1.179). Catalysed by 3-oxoacyl-[acyl-carrier-protein] synthase II: fabF.
* (3R)-3-Hydroxyoctanoyl-[acyl-carrier protein] <=> trans-Oct-2-enoyl-[acp]. (3R)-3-Hydroxyoctanoyl-[acyl-carrier protein] <=> trans-Oct-2-enoyl-[acp] + H2O (R04537, EC 4.2.1.59). Catalysed by 3-hydroxyacyl-[acyl-carrier-protein] dehydratase: fabZ.
* Octanoyl-[acp] + Malonyl-[acyl-carrier protein] <=> 3-Oxodecanoyl-[acp]. Octanoyl-[acp] + Malonyl-[acyl-carrier protein] <=> 3-Oxodecanoyl-[acp] + CO2 + Acyl-carrier protein (R04960, EC 2.3.1.179). Catalysed by 3-oxoacyl-[acyl-carrier-protein] synthase II: fabF.
* (3R)-3-Hydroxydecanoyl-[acyl-carrier protein] <=> trans-Dec-2-enoyl-[acp]. (3R)-3-Hydroxydecanoyl-[acyl-carrier protein] <=> trans-Dec-2-enoyl-[acp] + H2O (R04535, EC 4.2.1.59). Catalysed by 3-hydroxyacyl-[acyl-carrier-protein] dehydratase: fabZ.
* Decanoyl-[acp] + Malonyl-[acyl-carrier protein] <=> 3-Oxododecanoyl-[acp]. Decanoyl-[acp] + Malonyl-[acyl-carrier protein] <=> 3-Oxododecanoyl-[acp] + CO2 + Acyl-carrier protein (R04963, EC 2.3.1.179). Catalysed by 3-oxoacyl-[acyl-carrier-protein] synthase II: fabF.
* (3R)-3-Hydroxydodecanoyl-[acyl-carrier protein] <=> trans-Dodec-2-enoyl-[acp]. (3R)-3-Hydroxydodecanoyl-[acyl-carrier protein] <=> trans-Dodec-2-enoyl-[acp] + H2O (R04965, EC 4.2.1.59). Catalysed by 3-hydroxyacyl-[acyl-carrier-protein] dehydratase: fabZ.
* Dodecanoyl-[acyl-carrier protein] + Malonyl-[acyl-carrier protein] <=> 3-Oxotetradecanoyl-[acp]. Dodecanoyl-[acyl-carrier protein] + Malonyl-[acyl-carrier protein] <=> 3-Oxotetradecanoyl-[acp] + CO2 + Acyl-carrier protein (R04726, EC 2.3.1.179). Catalysed by 3-oxoacyl-[acyl-carrier-protein] synthase II: fabF.
* (3R)-3-Hydroxytetradecanoyl-[acyl-carrier protein] <=> trans-Tetradec-2-enoyl-[acp]. (3R)-3-Hydroxytetradecanoyl-[acyl-carrier protein] <=> trans-Tetradec-2-enoyl-[acp] + H2O (R04568, EC 4.2.1.59). Catalysed by 3-hydroxyacyl-[acyl-carrier-protein] dehydratase: fabZ.
* Tetradecanoyl-[acp] + Malonyl-[acyl-carrier protein] <=> 3-Oxohexadecanoyl-[acp]. Tetradecanoyl-[acp] + Malonyl-[acyl-carrier protein] <=> 3-Oxohexadecanoyl-[acp] + CO2 + Acyl-carrier protein (R04968, EC 2.3.1.179). Catalysed by 3-oxoacyl-[acyl-carrier-protein] synthase II: fabF.
* (3R)-3-Hydroxypalmitoyl-[acyl-carrier protein] <=> trans-Hexadec-2-enoyl-[acp]. (3R)-3-Hydroxypalmitoyl-[acyl-carrier protein] <=> trans-Hexadec-2-enoyl-[acp] + H2O (R04544, EC 4.2.1.59). Catalysed by 3-hydroxyacyl-[acyl-carrier-protein] dehydratase: fabZ.
* Acetyl-CoA <=> Malonyl-CoA. ATP + Acetyl-CoA + HCO3- <=> ADP + Orthophosphate + Malonyl-CoA (R00742, EC 6.4.1.2). Catalysed by acetyl-CoA carboxylase, biotin carboxylase subunit: accC (BH720_019020).
* CO2 + D-Ribulose 1,5-bisphosphate <=> 3-Phospho-D-glycerate. D-Ribulose 1,5-bisphosphate + CO2 + H2O <=> 2 3-Phospho-D-glycerate (R00024, EC 4.1.1.39). Catalysed by ribulose-bisphosphate carboxylase large chain: BH720_036480.
* 3-Phospho-D-glyceroyl phosphate <=> D-Glyceraldehyde 3-phosphate. D-Glyceraldehyde 3-phosphate + Orthophosphate + NAD+ <=> 3-Phospho-D-glyceroyl phosphate + NADH + H+ (R01061, EC 1.2.1.59). Catalysed by glyceraldehyde-3-phosphate dehydrogenase (NAD(P)+) (phosphorylating): BH720_000845.
* 3-Phospho-D-glyceroyl phosphate <=> D-Glyceraldehyde 3-phosphate. D-Glyceraldehyde 3-phosphate + Orthophosphate + NADP+ <=> 3-Phospho-D-glyceroyl phosphate + NADPH + H+ (R01063, EC 1.2.1.59). Catalysed by glyceraldehyde-3-phosphate dehydrogenase (NAD(P)+) (phosphorylating): BH720_000845.
* D-Glyceraldehyde 3-phosphate <=> Glycerone phosphate (R01015, EC 5.3.1.1). Catalysed by triosephosphate isomerase (TIM): tpiA (BH720_006555).
* D-Glyceraldehyde 3-phosphate + Glycerone phosphate <=> D-Fructose 1,6-bisphosphate. D-Fructose 1,6-bisphosphate <=> Glycerone phosphate + D-Glyceraldehyde 3-phosphate (R01068, EC 4.1.2.13). Catalysed by fructose-bisphosphate aldolase, class II: fba (BH720_028195).
* D-Erythrose 4-phosphate + Glycerone phosphate <=> Sedoheptulose 1,7-bisphosphate. Sedoheptulose 1,7-bisphosphate <=> Glycerone phosphate + D-Erythrose 4-phosphate (R01829, EC 4.1.2.13). Catalysed by fructose-bisphosphate aldolase, class II: fba.
* D-Erythrose 4-phosphate + D-Fructose 6-phosphate <=> Sedoheptulose 7-phosphate + D-Glyceraldehyde 3-phosphate. Sedoheptulose 7-phosphate + D-Glyceraldehyde 3-phosphate <=> D-Erythrose 4-phosphate + D-Fructose 6-phosphate (R08575, EC 2.2.1.2). Catalysed by transaldolase: tal (BH720_021430).
* GTP <=> Formamidopyrimidine nucleoside triphosphate. GTP + H2O <=> Formamidopyrimidine nucleoside triphosphate (R00428, EC 3.5.4.16). Catalysed by GTP cyclohydrolase IA: folE (BH720_014045).
* Formamidopyrimidine nucleoside triphosphate <=> 2,5-Diaminopyrimidine nucleoside triphosphate. Formamidopyrimidine nucleoside triphosphate + H2O <=> 2,5-Diaminopyrimidine nucleoside triphosphate + Formate (R05046, EC 3.5.4.16). Catalysed by GTP cyclohydrolase IA: folE.
* 2,5-Diaminopyrimidine nucleoside triphosphate <=> 2,5-Diamino-6-(5'-triphosphoryl-3',4'-trihydroxy-2'-oxopentyl)-amino-4-oxopyrimidine (R05048, EC 3.5.4.16). Catalysed by GTP cyclohydrolase IA: folE.
* 2,5-Diamino-6-(5'-triphosphoryl-3',4'-trihydroxy-2'-oxopentyl)-amino-4-oxopyrimidine <=> 7,8-Dihydroneopterin 3'-triphosphate. 7,8-Dihydroneopterin 3'-triphosphate + H2O <=> 2,5-Diamino-6-(5'-triphosphoryl-3',4'-trihydroxy-2'-oxopentyl)-amino-4-oxopyrimidine (R04639, EC 3.5.4.16). Catalysed by GTP cyclohydrolase IA: folE.
* 7,8-Dihydroneopterin <=> 6-(Hydroxymethyl)-7,8-dihydropterin. 7,8-Dihydroneopterin <=> Glycolaldehyde + 6-(Hydroxymethyl)-7,8-dihydropterin (R03504, EC 4.1.2.25). Catalysed by 7,8-dihydroneopterin aldolase/epimerase/oxygenase: folB (BH720_018035).
* 5'-Methylthioadenosine <=> S-Methyl-5-thio-D-ribose 1-phosphate. 5'-Methylthioadenosine + Orthophosphate <=> Adenine + S-Methyl-5-thio-D-ribose 1-phosphate (R01402, EC 2.4.2.28). Catalysed by purine-nucleoside/S-methyl-5'-thioadenosine phosphorylase / adenosine deaminase: pgeF (BH720_030410).
* S-Methyl-5-thio-D-ribose 1-phosphate <=> S-Methyl-5-thio-D-ribulose 1-phosphate (R04420, EC 5.3.1.23). Catalysed by methylthioribose-1-phosphate isomerase: mtnA (BH720_001795).
* Cobalt-sirohydrochlorin <=> Cobalt-factor III. Cobalt-sirohydrochlorin + S-Adenosyl-L-methionine <=> Cobalt-factor III + S-Adenosyl-L-homocysteine (R05808, EC 2.1.1.151). Catalysed by precorrin-2/cobalt-factor-2 C20-methyltransferase: cobI (BH720_004930).
* Cobalt-factor III <=> Cobalt-precorrin 4. S-Adenosyl-L-methionine + Cobalt-factor III + Reduced acceptor <=> S-Adenosyl-L-homocysteine + Cobalt-precorrin 4 + Acceptor (R11580, EC 2.1.1.272). Catalysed by cobalt-precorrin 5A hydrolase / cobalt-factor III methyltransferase / precorrin-3B C17-methyltransferase: cobJ (BH720_005410).
* Cobalt-precorrin 5A <=> Cobalt-precorrin 5B. Cobalt-precorrin 5A + H2O <=> Cobalt-precorrin 5B + Acetaldehyde (R07772, EC 3.7.1.12). Catalysed by cobalt-precorrin 5A hydrolase / cobalt-factor III methyltransferase / precorrin-3B C17-methyltransferase: cobJ.
* Cobalt-precorrin 5B <=> Cobalt-precorrin 6. Cobalt-precorrin 5B + S-Adenosyl-L-methionine <=> Cobalt-precorrin 6 + S-Adenosyl-L-homocysteine (R07773, EC 2.1.1.195). Catalysed by cobalt-precorrin-5B (C1)-methyltransferase: cbiD (BH720_004895).
* gamma-Tocopherol <=> alpha-Tocopherol. S-Adenosyl-L-methionine + gamma-Tocopherol <=> S-Adenosyl-L-homocysteine + alpha-Tocopherol (R07236, EC 2.1.1.95). Catalysed by tocopherol O-methyltransferase: BH720_033690.
* delta-Tocopherol <=> beta-Tocopherol. delta-Tocopherol + S-Adenosyl-L-methionine <=> beta-Tocopherol + S-Adenosyl-L-homocysteine (R07504, EC 2.1.1.95). Catalysed by tocopherol O-methyltransferase: BH720_033690.
* gamma-Tocotrienol <=> alpha-Tocotrienol. S-Adenosyl-L-methionine + gamma-Tocotrienol <=> S-Adenosyl-L-homocysteine + alpha-Tocotrienol (R10491, EC 2.1.1.95). Catalysed by tocopherol O-methyltransferase: BH720_033690.
* delta-Tocotrienol <=> beta-Tocotrienol. S-Adenosyl-L-methionine + delta-Tocotrienol <=> S-Adenosyl-L-homocysteine + beta-Tocotrienol (R10492, EC 2.1.1.95). Catalysed by tocopherol O-methyltransferase: BH720_033690.
* 5'-Phosphoribosyl-N-formylglycinamide <=> 2-(Formamido)-N1-(5'-phosphoribosyl)acetamidine. ATP + 5'-Phosphoribosyl-N-formylglycinamide + L-Glutamine + H2O <=> ADP + Orthophosphate + 2-(Formamido)-N1-(5'-phosphoribosyl)acetamidine + L-Glutamate (R04463, EC 6.3.5.3). Catalysed by phosphoribosylformylglycinamidine synthase subunit PurQ / glutaminase: purQ (BH720_004755); phosphoribosylformylglycinamidine synthase subunit PurL: purL (BH720_019000).
* 2-(Formamido)-N1-(5'-phosphoribosyl)acetamidine <=> Aminoimidazole ribotide. ATP + 2-(Formamido)-N1-(5'-phosphoribosyl)acetamidine <=> ADP + Orthophosphate + Aminoimidazole ribotide (R04208, EC 6.3.3.1). Catalysed by phosphoribosylformylglycinamidine cyclo-ligase: purM (BH720_022390).
* Aminoimidazole ribotide <=> 5-Carboxyamino-1-(5-phospho-D-ribosyl)imidazole. ATP + Aminoimidazole ribotide + HCO3- <=> ADP + Orthophosphate + 5-Carboxyamino-1-(5-phospho-D-ribosyl)imidazole (R07404, EC 6.3.4.18). Catalysed by 5-(carboxyamino)imidazole ribonucleotide synthase: BH720_025150.
* 1-(5'-Phosphoribosyl)-5-amino-4-(N-succinocarboxamide)-imidazole <=> 1-(5'-Phosphoribosyl)-5-amino-4-imidazolecarboxamide. 1-(5'-Phosphoribosyl)-5-amino-4-(N-succinocarboxamide)-imidazole <=> Fumarate + 1-(5'-Phosphoribosyl)-5-amino-4-imidazolecarboxamide (R04559, EC 4.3.2.2). Catalysed by adenylosuccinate lyase: purB (BH720_019440).
* 15-cis-Phytoene <=> 15,9'-dicis-Phytofluene. 15-cis-Phytoene + Plastoquinone <=> 15,9'-dicis-Phytofluene + Plastoquinol (R09653, EC 1.3.5.5). Catalysed by 15-cis-phytoene desaturase: pds (BH720_025165).
* 15,9'-dicis-Phytofluene <=> 9,15,9'-tricis-zeta-Carotene. 15,9'-dicis-Phytofluene + Plastoquinone <=> 9,15,9'-tricis-zeta-Carotene + Plastoquinol (R09654, EC 1.3.5.5). Catalysed by 15-cis-phytoene desaturase: pds.
* 9,9'-dicis-zeta-Carotene <=> 7,9,9'-tricis-Neurosporene. 9,9'-dicis-zeta-Carotene + Quinone <=> 7,9,9'-tricis-Neurosporene + Hydroquinone (R09656, EC 1.3.5.6). Catalysed by zeta-carotene desaturase: zds (BH720_020460).
* 7,9,9'-tricis-Neurosporene <=> 7,9,7',9'-tetracis-Lycopene. 7,9,9'-tricis-Neurosporene + Quinone <=> 7,9,7',9'-tetracis-Lycopene + Hydroquinone (R09658, EC 1.3.5.6). Catalysed by zeta-carotene desaturase: zds.
* all-trans-Phytofluene <=> all-trans-zeta-Carotene. all-trans-Phytofluene + Acceptor <=> all-trans-zeta-Carotene + Reduced acceptor (R04787, EC 1.3.5.5). Catalysed by 15-cis-phytoene desaturase: pds.
* all-trans-zeta-Carotene <=> all-trans-Neurosporene. all-trans-zeta-Carotene + Reduced acceptor + Oxygen <=> all-trans-Neurosporene + 2 H2O + Acceptor (R04798, EC 1.3.5.6). Catalysed by zeta-carotene desaturase: zds.
* all-trans-Neurosporene <=> Lycopene. all-trans-Neurosporene + Reduced acceptor + Oxygen <=> Lycopene + Acceptor + 2 H2O (R04800, EC 1.3.5.6). Catalysed by zeta-carotene desaturase: zds.
* Pyruvate <=> (S)-2-Acetolactate. (S)-2-Acetolactate + CO2 <=> 2 Pyruvate (R00226, EC 2.2.1.6). Catalysed by acetolactate synthase I/III small subunit: ilvN (BH720_023205).
* 2-Oxobutanoate <=> (S)-2-Aceto-2-hydroxybutanoate. Pyruvate + 2-Oxobutanoate <=> (S)-2-Aceto-2-hydroxybutanoate + CO2 (R08648, EC 2.2.1.6). Catalysed by acetolactate synthase I/III small subunit: ilvN.
* Precorrin 2 <=> Precorrin 3A. S-Adenosyl-L-methionine + Precorrin 2 <=> S-Adenosyl-L-homocysteine + Precorrin 3A + H+ (R03948, EC 2.1.1.130). Catalysed by precorrin-2/cobalt-factor-2 C20-methyltransferase: cobI.
* Precorrin 3B <=> Precorrin 4. S-Adenosyl-L-methionine + Precorrin 3B <=> S-Adenosyl-L-homocysteine + Precorrin 4 (R05180, EC 2.1.1.131). Catalysed by cobalt-precorrin 5A hydrolase / cobalt-factor III methyltransferase / precorrin-3B C17-methyltransferase: cobJ.
* N-(5'-Phospho-D-1'-ribulosylformimino)-5-amino-1-(5''-phospho-D-ribosyl)-4-imidazolecarboxamide <=> D-erythro-1-(Imidazol-4-yl)glycerol 3-phosphate. N-(5'-Phospho-D-1'-ribulosylformimino)-5-amino-1-(5''-phospho-D-ribosyl)-4-imidazolecarboxamide + L-Glutamine <=> D-erythro-1-(Imidazol-4-yl)glycerol 3-phosphate + 1-(5'-Phosphoribosyl)-5-amino-4-imidazolecarboxamide + L-Glutamate (R04558, EC 4.3.2.10). Catalysed by imidazole glycerol-phosphate synthase subunit HisF: hisF (BH720_024420); imidazole glycerol-phosphate synthase subunit HisH: hisH (BH720_034035).
* L-Histidinol <=> L-Histidinal. L-Histidinol + NAD+ <=> L-Histidinal + NADH + H+ (R03012, EC 1.1.1.23). Catalysed by histidinol dehydrogenase: hisD (BH720_011645).
* L-Histidinal <=> L-Histidine. L-Histidinal + H2O + NAD+ <=> L-Histidine + NADH + H+ (R01163, EC 1.1.1.23). Catalysed by histidinol dehydrogenase: hisD.
* L-Glutamate <=> L-Glutamyl-tRNA(Glu). tRNA(Glu) + L-Glutamate + ATP <=> L-Glutamyl-tRNA(Glu) + Diphosphate + AMP (R05578, EC 6.1.1.17). Catalysed by glutamyl-tRNA synthetase: gltX (BH720_024740).
* Protoporphyrinogen IX <=> Protoporphyrin. Protoporphyrinogen IX + 3 Acceptor <=> Protoporphyrin + 3 Reduced acceptor (R12605, EC 1.3.99.-). Catalysed by protoporphyrinogen IX oxidase: hemJ (BH720_009220).
* Protoporphyrin <=> Heme. Protoporphyrin + Fe2+ <=> Heme + 2 H+ (R00310, EC 4.98.1.1). Catalysed by protoporphyrin/coproporphyrin ferrochelatase: hemH (BH720_037600).
* D-Ribulose 1,5-bisphosphate <=> 2-Phosphoglycolate + 3-Phospho-D-glycerate. D-Ribulose 1,5-bisphosphate + Oxygen <=> 3-Phospho-D-glycerate + 2-Phosphoglycolate (R03140, EC 4.1.1.39). Catalysed by ribulose-bisphosphate carboxylase large chain: BH720_036480.
* Glycine <=> Ammonia. Glycine + Tetrahydrofolate + NAD+ <=> 5,10-Methylenetetrahydrofolate + Ammonia + CO2 + NADH + H+ (R01221, EC 1.4.1.27). Catalysed by glycine cleavage system T protein (aminomethyltransferase): gcvT (BH720_011595), tsaD (BH720_016605); glycine cleavage system H protein: gcvH (BH720_016610).
* Malonyl-[acp] methyl ester <=> 3-Ketoglutaryl-[acp] methyl ester. Malonyl-[acp] methyl ester + Malonyl-[acyl-carrier protein] <=> 3-Ketoglutaryl-[acp] methyl ester + CO2 + Acyl-carrier protein (R10115, EC 2.3.1.179). Catalysed by 3-oxoacyl-[acyl-carrier-protein] synthase II: fabF.
* 3-Hydroxyglutaryl-[acp] methyl ester <=> Enoylglutaryl-[acp] methyl ester. 3-Hydroxyglutaryl-[acp] methyl ester <=> Enoylglutaryl-[acp] methyl ester + H2O (R10117, EC 4.2.1.59). Catalysed by 3-hydroxyacyl-[acyl-carrier-protein] dehydratase: fabZ.
* Glutaryl-[acp] methyl ester <=> 3-Ketopimeloyl-[acp] methyl ester. Glutaryl-[acp] methyl ester + Malonyl-[acyl-carrier protein] <=> 3-Ketopimeloyl-[acp] methyl ester + CO2 + Acyl-carrier protein (R10119, EC 2.3.1.179). Catalysed by 3-oxoacyl-[acyl-carrier-protein] synthase II: fabF.
* 3-Hydroxypimeloyl-[acp] methyl ester <=> Enoylpimeloyl-[acp] methyl ester. 3-Hydroxypimeloyl-[acp] methyl ester <=> Enoylpimeloyl-[acp] methyl ester + H2O (R10121, EC 4.2.1.59). Catalysed by 3-hydroxyacyl-[acyl-carrier-protein] dehydratase: fabZ.
* Guanosine <=> alpha-D-Ribose 1-phosphate. Guanosine + Orthophosphate <=> Guanine + alpha-D-Ribose 1-phosphate (R02147, EC 2.4.2.1). Catalysed by purine-nucleoside/S-methyl-5'-thioadenosine phosphorylase / adenosine deaminase: pgeF.
* GTP <=> 2,5-Diamino-6-(5-phospho-D-ribosylamino)pyrimidin-4(3H)-one. GTP + 4 H2O <=> Formate + 2,5-Diamino-6-(5-phospho-D-ribosylamino)pyrimidin-4(3H)-one + 2 Orthophosphate (R00425, EC 3.5.4.25). Catalysed by 3,4-dihydroxy 2-butanone 4-phosphate synthase / GTP cyclohydrolase II: ribBA (BH720_016940).
* D-Ribulose 5-phosphate <=> L-3,4-Dihydroxybutan-2-one 4-phosphate. D-Ribulose 5-phosphate <=> L-3,4-Dihydroxybutan-2-one 4-phosphate + Formate (R07281, EC 4.1.99.12). Catalysed by 3,4-dihydroxy 2-butanone 4-phosphate synthase / GTP cyclohydrolase II: ribBA.
* 6,7-Dimethyl-8-(D-ribityl)lumazine <=> Riboflavin. 2 6,7-Dimethyl-8-(D-ribityl)lumazine <=> Riboflavin + 5-Amino-6-(1-D-ribitylamino)uracil (R00066, EC 2.5.1.9). Catalysed by riboflavin synthase: ribE (BH720_021090).
* L-Aspartate 4-semialdehyde <=> (2S,4S)-4-Hydroxy-2,3,4,5-tetrahydrodipicolinate. L-Aspartate 4-semialdehyde + Pyruvate <=> (2S,4S)-4-Hydroxy-2,3,4,5-tetrahydrodipicolinate + H2O (R10147, EC 4.3.3.7). Catalysed by 4-hydroxy-tetrahydrodipicolinate synthase: dapA (BH720_026605).
* (2S,4S)-4-Hydroxy-2,3,4,5-tetrahydrodipicolinate <=> 2,3,4,5-Tetrahydrodipicolinate. 2,3,4,5-Tetrahydrodipicolinate + NAD+ + H2O <=> (2S,4S)-4-Hydroxy-2,3,4,5-tetrahydrodipicolinate + NADH + H+ (R04198, EC 1.17.1.8). Catalysed by 4-hydroxy-tetrahydrodipicolinate reductase: dapB (BH720_021775).
* (2S,4S)-4-Hydroxy-2,3,4,5-tetrahydrodipicolinate <=> 2,3,4,5-Tetrahydrodipicolinate. 2,3,4,5-Tetrahydrodipicolinate + NADP+ + H2O <=> (2S,4S)-4-Hydroxy-2,3,4,5-tetrahydrodipicolinate + NADPH + H+ (R04199, EC 1.17.1.8). Catalysed by 4-hydroxy-tetrahydrodipicolinate reductase: dapB.
* LL-2,6-Diaminoheptanedioate <=> meso-2,6-Diaminoheptanedioate (R02735, EC 5.1.1.7). Catalysed by diaminopimelate epimerase: dapF (BH720_023930).
* Coproporphyrin III <=> Fe-coproporphyrin III. Fe-coproporphyrin III + 2 H+ <=> Coproporphyrin III + Fe2+ (R11329, EC 4.99.1.9). Catalysed by protoporphyrin/coproporphyrin ferrochelatase: hemH.
* Nicotinate D-ribonucleotide <=> Deamino-NAD+. ATP + Nicotinate D-ribonucleotide <=> Diphosphate + Deamino-NAD+ (R03005, EC 2.7.7.18). Catalysed by nicotinate-nucleotide adenylyltransferase: murQ (BH720_000835).
* (Z)-But-2-ene-1,2,3-tricarboxylate <=> (2S,3R)-3-Hydroxybutane-1,2,3-tricarboxylate. (2S,3R)-3-Hydroxybutane-1,2,3-tricarboxylate <=> (Z)-But-2-ene-1,2,3-tricarboxylate + H2O (R04425, EC 4.2.1.99). Catalysed by aconitate hydratase 2 / 2-methylisocitrate dehydratase: acnB.
* 1-Deoxy-D-xylulose 5-phosphate <=> 2-C-Methyl-D-erythritol 4-phosphate. 2-C-Methyl-D-erythritol 4-phosphate + NADP+ <=> 1-Deoxy-D-xylulose 5-phosphate + NADPH + H+ (R05688, EC 1.1.1.267). Catalysed by 1-deoxy-D-xylulose-5-phosphate reductoisomerase: dxr (BH720_022295).
* 2-Phospho-4-(cytidine 5'-diphospho)-2-C-methyl-D-erythritol <=> 2-C-Methyl-D-erythritol 2,4-cyclodiphosphate. 2-Phospho-4-(cytidine 5'-diphospho)-2-C-methyl-D-erythritol <=> 2-C-Methyl-D-erythritol 2,4-cyclodiphosphate + CMP (R05637, EC 4.6.1.12). Catalysed by 2-C-methyl-D-erythritol 2,4-cyclodiphosphate synthase: ispF (BH720_033825).
* 2-C-Methyl-D-erythritol 2,4-cyclodiphosphate <=> 1-Hydroxy-2-methyl-2-butenyl 4-diphosphate. 2-C-Methyl-D-erythritol 2,4-cyclodiphosphate + 2 Reduced ferredoxin <=> 1-Hydroxy-2-methyl-2-butenyl 4-diphosphate + H2O + 2 Oxidized ferredoxin (R08689, EC 1.17.7.1). Catalysed by (E)-4-hydroxy-3-methylbut-2-enyl-diphosphate synthase: ispG (BH720_011180).
* 2-C-Methyl-D-erythritol 2,4-cyclodiphosphate <=> 1-Hydroxy-2-methyl-2-butenyl 4-diphosphate. 1-Hydroxy-2-methyl-2-butenyl 4-diphosphate + H2O + Oxidized flavodoxin <=> 2-C-Methyl-D-erythritol 2,4-cyclodiphosphate + Reduced flavodoxin (R10859, EC 1.17.7.3). Catalysed by (E)-4-hydroxy-3-methylbut-2-enyl-diphosphate synthase: ispG.
* Coenzyme M 7-mercaptoheptanoylthreonine-phosphate heterodisulfide <=> Coenzyme B + Coenzyme M. Coenzyme B + Coenzyme M + 2 Oxidized ferredoxin <=> Coenzyme M 7-mercaptoheptanoylthreonine-phosphate heterodisulfide + 2 Reduced ferredoxin + 2 H+ (R11931, EC 1.8.7.3). Catalysed by heterodisulfide reductase subunit B2: BH720_005350; heterodisulfide reductase subunit C2: BH720_005355.
* Coenzyme M 7-mercaptoheptanoylthreonine-phosphate heterodisulfide <=> Coenzyme B + Coenzyme M. Coenzyme B + Coenzyme M + 2 Coenzyme F420 + 2 Reduced ferredoxin + 2 H+ <=> Coenzyme M 7-mercaptoheptanoylthreonine-phosphate heterodisulfide + 2 Reduced coenzyme F420 + 2 Oxidized ferredoxin (R11928, EC 1.8.98.4). Catalysed by heterodisulfide reductase subunit B2: BH720_005350; heterodisulfide reductase subunit C2: BH720_005355.
